HOT1A3_annotate_genome_nogap_model_SEED_model (wosnat/HOT1A3-model): Riboflavin metabolism
Organism: an organism or community that the file does not name
8 reactions and 7 genes.
The model file names no subsystems; reactions are grouped by the subsystem or pathway that their identifiers have in BiGG, VMH, KEGG or MetaCyc, so a group may be only a fragment of its pathway.

1. D ribulose 5 phosphate formate lyase L 3 4 dihydroxybutan 2 one 4 phosphate forming, EC 4.1.99.12
   D-Ribulose5-phosphate → Formate + H+ + 3-4-dihydroxy-2-butanone4-phosphate  (cytosol_0)
   Genes: ACZ81_RS13030 or ACZ81_RS00760

2. 5 amino 6 D ribitylaminouracil butanedionetransferase, EC 2.5.1.78
   4--1-D-Ribitylamino-5-aminouracil + 3-4-dihydroxy-2-butanone4-phosphate → 2 H2O + Phosphate + H+ + 6-7-Dimethyl-8--1-D-ribityllumazine  (cytosol_0)
   Genes: ACZ81_RS13025

3. 6 7 Dimethyl 8 1 D ribityllumazine 6 7 dimethyl 8 1 D ribityllumazine 2 3 butanediyltransferase, EC 2.5.1.9
   H+ + 2 6-7-Dimethyl-8--1-D-ribityllumazine → Riboflavin + 4--1-D-Ribitylamino-5-aminouracil  (cytosol_0)
   Genes: ACZ81_RS13035

4. ATP:riboflavin 5'-phosphotransferase, EC 2.7.1.26
   ATP + Riboflavin ⇌ ADP + FMN + H+  (cytosol_0)
   Genes: ACZ81_RS13260

5. ATP:FMN adenylyltransferase, EC 2.7.7.2
   ATP + FMN → PPi + FAD  (cytosol_0)
   Genes: ACZ81_RS13260

6. GTP 7 8 8 9 dihydrolase diphosphate forming, EC 3.5.4.25
   3 H2O + GTP → PPi + Formate + 3 H+ + 2,5-Diamino-6-(5'-phosphoribosylamino)-4-pyrimidineone  (cytosol_0)
   Genes: ACZ81_RS13030 or ACZ81_RS00760

7. 2 5 Diamino 6 hydroxy 4 5 phosphoribosylamino pyrimidine 2 aminohydrolase, EC 3.5.4.26
   H2O + H+ + 2,5-Diamino-6-(5'-phosphoribosylamino)-4-pyrimidineone → NH3 + 5-Amino-6--5-phosphoribosylaminouracil  (cytosol_0)
   Genes: ACZ81_RS07780 or ACZ81_RS13040

8. 5-amino-6-(5-phosphoribitylamino)uracil:NADP+ 1'-oxidoreductase, EC 1.1.1.193
   NADP + 5-Amino-6--5-phosphoribitylaminouracil ⇌ NADPH + H+ + 5-Amino-6--5-phosphoribosylaminouracil  (cytosol_0)
   Genes: ACZ81_RS13040